preQ0 biosynthesis in an organism or community that the file does not name
Subsystem of filtered-Reactions.tbl (DriesClose/Validation-PaRMMoSaHN), a genome-scale metabolic model of an organism or community that the file does not name. It holds 5 reactions and 1 gene.

1. GTP 7,8-8,9-dihydrolase, EC 3.5.4.16
   H2O + GTP -> 2 H+ + Formate + 7,8-Dihydroneopterin 3'-triphosphate  (cytosol)
   Genes: HFBJIN_13255

2. formamidopyrimidine nucleoside triphosphate amidohydrolase, EC 3.5.4.16
   H2O + Formamidopyrimidine nucleoside triphosphate <-> H+ + Formate + 2,5-Diaminopyrimidine nucleoside triphosphate  (cytosol)
   Genes: HFBJIN_13255

3. 2,5-Diaminopyrimidine nucleoside triphosphate mutase, EC 3.5.4.16
   2,5-Diaminopyrimidine nucleoside triphosphate <-> 2,5-Diamino-6-(5'-triphosphoryl-3',4'-trihydroxy-2'-oxopentyl)- amino-4-oxopyrimidine  (cytosol)
   Genes: HFBJIN_13255

4. 2-Amino-4-hydroxy-6-(erythro-1,2,3-trihydroxypropyl) dihydropteridine triphosphate hydrolase, EC 3.5.4.16
   2,5-Diamino-6-(5'-triphosphoryl-3',4'-trihydroxy-2'-oxopentyl)- amino-4-oxopyrimidine -> H2O + 7,8-Dihydroneopterin 3'-triphosphate  (cytosol)
   Genes: HFBJIN_13255

5. GTP 8,9-hydrolase, EC 3.5.4.16
   H2O + GTP -> H+ + Formamidopyrimidine nucleoside triphosphate  (cytosol)
   Genes: HFBJIN_13255